Pathway: Biosynthesis of secondary metabolites - Legionella jordanis (part 2 of 2)
KEGG pathway ljr01110
Organism: Legionella jordanis (Prokaryotes > Bacteria > other Gammaproteobacteria > Legionella)
Projected from a reference pathway through KEGG orthologs, so not all of it need apply to this organism.

[Further reactions]
L-Histidine => Hercynine. L-Histidine + 3 S-Adenosyl-L-methionine + H+ <=> Hercynine + 3 S-Adenosyl-L-homocysteine (R01169, EC 2.1.1.44). Catalysed by L-histidine Nalpha-methyltransferase: egtD (NCTC11533_01340).
trans,trans-Farnesyl diphosphate <=> di-trans,poly-cis-Undecaprenyl diphosphate. trans,trans-Farnesyl diphosphate + 8 Isopentenyl diphosphate <=> di-trans,poly-cis-Undecaprenyl diphosphate + 8 Diphosphate (R06447, EC 2.5.1.31). Catalysed by undecaprenyl diphosphate synthase: uppS (NCTC11533_00476).
trans,trans-Farnesyl diphosphate <=> all-trans-Octaprenyl diphosphate. trans,trans-Farnesyl diphosphate + 5 Isopentenyl diphosphate <=> all-trans-Octaprenyl diphosphate + 5 Diphosphate (R09248, EC 2.5.1.90). Catalysed by octaprenyl-diphosphate synthase: ispB (NCTC11533_00558).
Acyl-carrier protein + Malonyl-CoA <=> Malonyl-[acyl-carrier protein]. Malonyl-CoA + Acyl-carrier protein <=> CoA + Malonyl-[acyl-carrier protein] (R01626, EC 2.3.1.39). Catalysed by [acyl-carrier-protein] S-malonyltransferase: fabD (NCTC11533_01325).
Acetyl-CoA <=> Malonyl-CoA. ATP + Acetyl-CoA + HCO3- <=> ADP + Orthophosphate + Malonyl-CoA (R00742, EC 6.4.1.2). Catalysed by acetyl-CoA carboxylase, biotin carboxylase subunit: accC_1 (NCTC11533_00437); acetyl-CoA carboxylase carboxyl transferase subunit alpha: accA (NCTC11533_01905); acetyl-CoA carboxylase carboxyl transferase subunit beta: accD (NCTC11533_01558); acetyl-CoA carboxylase biotin carboxyl carrier protein: accB (NCTC11533_00438).
Acetate <=> Acetyl-CoA. ATP + Acetate + CoA <=> AMP + Diphosphate + Acetyl-CoA (R00235, EC 6.2.1.1). Catalysed by acetyl-CoA synthetase: acs (NCTC11533_00157).
Propanoyl-CoA + Acetyl-CoA <=> 2-Methylacetoacetyl-CoA. Propanoyl-CoA + Acetyl-CoA <=> CoA + 2-Methylacetoacetyl-CoA (R00927, EC 2.3.1.16). Catalysed by acetyl-CoA acyltransferase: fadA.
Malonyl-CoA <=> Dodecanoyl-[acyl-carrier protein]. Malonyl-CoA + Acetyl-CoA <=> Dodecanoyl-[acyl-carrier protein] (R11671). Catalysed by 3-oxoacyl-[acyl-carrier protein] reductase: fabG_2 (NCTC11533_01326); enoyl-[acyl-carrier protein] reductase I: fabI (NCTC11533_00648); [acyl-carrier-protein] S-malonyltransferase: fabD.
L-Aspartate <=> Oxaloacetate. L-Aspartate + 2-Oxoglutarate <=> Oxaloacetate + L-Glutamate (R00355, EC 2.6.1.1). Catalysed by aspartate aminotransferase: NCTC11533_02850.
Pyruvate <=> Phosphoenolpyruvate. ATP + Pyruvate + H2O <=> AMP + Phosphoenolpyruvate + Orthophosphate (R00199, EC 2.7.9.2). Catalysed by pyruvate, water dikinase: ppsA (NCTC11533_01888).
Pyruvate <=> Phosphoenolpyruvate. ATP + Pyruvate <=> ADP + Phosphoenolpyruvate (R00200, EC 2.7.1.40). Catalysed by pyruvate kinase: pykF (NCTC11533_00166).
Pyruvate <=> Acetyl-CoA. Pyruvate + CoA + NAD+ <=> Acetyl-CoA + CO2 + NADH + H+ (R00209, EC 1.2.1.104). Catalysed by pyruvate dehydrogenase E1 component: aceE (NCTC11533_01229); dihydrolipoyl dehydrogenase: lpdA; pyruvate dehydrogenase E2 component (dihydrolipoyllysine-residue acetyltransferase): aceF (NCTC11533_01230).
Pyruvate <=> Acetyl-CoA. 2 Reduced ferredoxin + Acetyl-CoA + CO2 + 2 H+ <=> 2 Oxidized ferredoxin + Pyruvate + CoA (R01196, EC 1.2.7.11). Catalysed by 2-oxoglutarate/2-oxoacid ferredoxin oxidoreductase subunit alpha: porA (NCTC11533_00991); 2-oxoglutarate/2-oxoacid ferredoxin oxidoreductase subunit beta: NCTC11533_00992.
4-Coumarate <=> 4-Hydroxystyrene. 4-Coumarate <=> 4-Hydroxystyrene + CO2 (R02952, EC 4.1.1.102). Catalysed by flavin prenyltransferase: ubiX.
L-Tyrosine <=> 3-(4-Hydroxyphenyl)pyruvate. L-Tyrosine + 2-Oxoglutarate <=> 3-(4-Hydroxyphenyl)pyruvate + L-Glutamate (R00734, EC 2.6.1.1, 2.6.1.9). Catalysed by aspartate aminotransferase: NCTC11533_02850; histidinol-phosphate aminotransferase: hisC, hisC-2.
Dimethylallyl diphosphate <=> tRNA containing 6-isopentenyladenosine. Dimethylallyl diphosphate + tRNA adenine <=> Diphosphate + tRNA containing 6-isopentenyladenosine (R01122, EC 2.5.1.75). Catalysed by tRNA dimethylallyltransferase: miaA (NCTC11533_02368).
Menaquinone <=> Menaquinol. Menaquinone + H+ + NADH <=> Menaquinol + NAD+ (R02964, EC 1.6.5.2). Catalysed by NAD(P)H dehydrogenase (quinone): wrbA (NCTC11533_02442).
Phylloquinol <=> Phylloquinone. Phylloquinone + NADH + H+ <=> Phylloquinol + NAD+ (R03816, EC 1.6.5.2). Catalysed by NAD(P)H dehydrogenase (quinone): wrbA.
(S)-2-Acetolactate <=> (R)-Acetoin. (S)-2-Acetolactate <=> (R)-Acetoin + CO2 (R02948, EC 4.1.1.5). Catalysed by acetolactate decarboxylase: aldB (NCTC11533_02249).
L-Valine <=> 3-Methyl-2-oxobutanoic acid. L-Valine + H2O + NAD+ <=> 3-Methyl-2-oxobutanoic acid + Ammonia + NADH + H+ (R01434, EC 1.4.1.9). Catalysed by leucine dehydrogenase: gdhA (NCTC11533_01986).
L-Isoleucine <=> (S)-3-Methyl-2-oxopentanoic acid. L-Isoleucine + NAD+ + H2O <=> (S)-3-Methyl-2-oxopentanoic acid + Ammonia + NADH + H+ (R02196, EC 1.4.1.9). Catalysed by leucine dehydrogenase: gdhA.
2-Oxoglutarate <=> Succinyl-CoA. 2 Reduced ferredoxin + Succinyl-CoA + CO2 + 2 H+ <=> 2 Oxidized ferredoxin + 2-Oxoglutarate + CoA (R01197, EC 1.2.7.11, 1.2.7.3). Catalysed by 2-oxoglutarate/2-oxoacid ferredoxin oxidoreductase subunit alpha: porA; 2-oxoglutarate/2-oxoacid ferredoxin oxidoreductase subunit beta: NCTC11533_00992.
2-Oxoglutarate <=> Succinyl-CoA. 2-Oxoglutarate + CoA + NAD+ <=> Succinyl-CoA + CO2 + NADH + H+ (R08549, EC 1.2.1.105). Catalysed by 2-oxoglutarate dehydrogenase E1 component: sucA (NCTC11533_02611); dihydrolipoyl dehydrogenase: lpdA; 2-oxoglutarate dehydrogenase E2 component (dihydrolipoamide succinyltransferase): sucB (NCTC11533_02610).
Uroporphyrinogen I <=> Coproporphyrinogen I. Uroporphyrinogen I <=> Coproporphyrinogen I + 4 CO2 (R04972, EC 4.1.1.37). Catalysed by uroporphyrinogen decarboxylase: hemE.
Heme <=> Heme O. Heme + H2O + trans,trans-Farnesyl diphosphate <=> Heme O + Diphosphate (R07411, EC 2.5.1.141). Catalysed by heme o synthase: ctaB (NCTC11533_02188).
Heme O <=> Heme A. Heme O + H2O + 2 Acceptor <=> Heme A + 2 Reduced acceptor (R07412, EC 1.17.99.9). Catalysed by heme a synthase: ctaA (NCTC11533_02189).
3-Phospho-D-glycerate <=> 3-Phospho-D-glyceroyl phosphate. ATP + 3-Phospho-D-glycerate <=> ADP + 3-Phospho-D-glyceroyl phosphate (R01512, EC 2.7.2.3). Catalysed by phosphoglycerate kinase: pgk (NCTC11533_00167).
L-Serine <=> Pyruvate. L-Serine <=> Pyruvate + Ammonia (R00220, EC 4.3.1.17, 4.3.1.19). Catalysed by L-serine dehydratase: tdcG (NCTC11533_01901); L-serine/L-threonine ammonia-lyase: psdht (NCTC11533_02328).
O-Phospho-L-serine <=> 3-Phosphonooxypyruvate. O-Phospho-L-serine + 2-Oxoglutarate <=> 3-Phosphonooxypyruvate + L-Glutamate (R04173, EC 2.6.1.52). Catalysed by phosphoserine aminotransferase: serC (NCTC11533_01247).
L-Cystathionine <=> L-Homocysteine. L-Cystathionine + H2O <=> L-Homocysteine + Ammonia + Pyruvate (R01286, EC 4.4.1.13). Catalysed by cysteine-S-conjugate beta-lyase: metC (NCTC11533_01087).
2-Oxo-5-methylthiopentanoic acid <=> Homomethionine. 2-Oxo-5-methylthiopentanoic acid + L-Amino acid <=> Homomethionine + 2-Oxo acid (R08622, EC 2.6.1.-). Catalysed by branched-chain amino acid aminotransferase: ilvE.
2-Phospho-D-glycerate <=> Phosphoenolpyruvate. 2-Phospho-D-glycerate <=> Phosphoenolpyruvate + H2O (R00658, EC 4.2.1.11). Catalysed by enolase 1/2/3: eno (NCTC11533_02335).
2-Phospho-D-glycerate <=> 3-Phospho-D-glycerate (R01518, EC 5.4.2.12). Catalysed by 2,3-bisphosphoglycerate-independent phosphoglycerate mutase: gpmI (NCTC11533_00474).
Ammonia <=> L-Glutamine. L-Glutamine + H2O <=> L-Glutamate + Ammonia (R00256, EC 3.5.1.2, 6.3.5.5). Catalysed by glutaminase: glsA1 (NCTC11533_01047); carbamoyl-phosphate synthase large subunit: carB, NCTC11533_01368; carbamoyl-phosphate synthase small subunit: carA.
L-Proline <=> (S)-1-Pyrroline-5-carboxylate. L-Proline + NAD+ <=> (S)-1-Pyrroline-5-carboxylate + NADH + H+ (R01248, EC 1.5.1.2). Catalysed by pyrroline-5-carboxylate reductase: proC (NCTC11533_00620).
L-Proline <=> (S)-1-Pyrroline-5-carboxylate. L-Proline + NADP+ <=> (S)-1-Pyrroline-5-carboxylate + NADPH + H+ (R01251, EC 1.5.1.2). Catalysed by pyrroline-5-carboxylate reductase: proC.
L-Proline <=> (S)-1-Pyrroline-5-carboxylate. L-Proline + Quinone <=> (S)-1-Pyrroline-5-carboxylate + Hydroquinone (R01253, EC 1.5.5.2). Catalysed by RHH-type transcriptional regulator, proline utilization regulon repressor / proline dehydrogenase / delta 1-pyrroline-5-carboxylate dehydrogenase: putA (NCTC11533_01638).
ATP + Glycerol <=> ADP + sn-Glycerol 3-phosphate (R00847, EC 2.7.1.30). Catalysed by glycerol kinase: glpK (NCTC11533_01242).
CDP-diacylglycerol <=> Phosphatidylserine. CDP-diacylglycerol + L-Serine <=> CMP + Phosphatidylserine (R01800, EC 2.7.8.8). Catalysed by CDP-diacylglycerol---serine O-phosphatidyltransferase: pssA (NCTC11533_00451).
Phosphatidylserine <=> Phosphatidylethanolamine. Phosphatidylserine <=> Phosphatidylethanolamine + CO2 (R02055, EC 4.1.1.65). Catalysed by phosphatidylserine decarboxylase: psd (NCTC11533_02830).
Phosphatidate <=> CDP-diacylglycerol. CTP + Phosphatidate <=> Diphosphate + CDP-diacylglycerol (R01799, EC 2.7.7.41). Catalysed by phosphatidate cytidylyltransferase: cdsA (NCTC11533_00477).
CDP-diacylglycerol <=> Phosphatidylcholine. CDP-diacylglycerol + Choline <=> CMP + Phosphatidylcholine (R05794, EC 2.7.8.24). Catalysed by phosphatidylcholine synthase: lidK (NCTC11533_01512).
Phosphatidate <=> 1-Acyl-sn-glycerol 3-phosphate. Phosphatidate + CoA <=> 1-Acyl-sn-glycerol 3-phosphate + Acyl-CoA (R02241, EC 2.3.1.51). Catalysed by 1-acyl-sn-glycerol-3-phosphate acyltransferase: plsC (NCTC11533_02594).
ADP <=> ATP. ATP + NDP <=> ADP + Nucleoside triphosphate (R00331, EC 2.7.4.6). Catalysed by nucleoside-diphosphate kinase: ndk (NCTC11533_01485).
S-Adenosylmethioninamine + Putrescine <=> Spermidine. S-Adenosylmethioninamine + Putrescine <=> 5'-Methylthioadenosine + Spermidine (R01920, EC 2.5.1.16). Catalysed by spermidine synthase: NCTC11533_01648.
sn-Glycerol 3-phosphate <=> Glycerone phosphate. sn-Glycerol 3-phosphate + NAD+ <=> Glycerone phosphate + NADH + H+ (R00842, EC 1.1.1.94). Catalysed by glycerol-3-phosphate dehydrogenase (NAD(P)+): gpsA (NCTC11533_00671).
sn-Glycerol 3-phosphate <=> Glycerone phosphate. sn-Glycerol 3-phosphate + NADP+ <=> Glycerone phosphate + NADPH + H+ (R00844, EC 1.1.1.94). Catalysed by glycerol-3-phosphate dehydrogenase (NAD(P)+): gpsA.
sn-Glycerol 3-phosphate <=> Glycerone phosphate. sn-Glycerol 3-phosphate + FAD <=> Glycerone phosphate + FADH2 (R00848, EC 1.1.5.3). Catalysed by glycerol-3-phosphate dehydrogenase: glpA (NCTC11533_01241).
sn-Glycerol 3-phosphate <=> 1-Acyl-sn-glycerol 3-phosphate. Acyl phosphate + sn-Glycerol 3-phosphate <=> 1-Acyl-sn-glycerol 3-phosphate + Orthophosphate (R12241, EC 2.3.1.275). Catalysed by acyl phosphate:glycerol-3-phosphate acyltransferase: plsY (NCTC11533_00427).
D-Ribulose 5-phosphate <=> D-Xylulose 5-phosphate (R01529, EC 5.1.3.1). Catalysed by ribulose-phosphate 3-epimerase: rpe (NCTC11533_01972).
2-Polyprenyl-6-methoxyphenol <=> 2-Polyprenyl-6-methoxy-1,4-benzoquinone. 2-Polyprenyl-6-methoxyphenol + Oxygen <=> 2-Polyprenyl-6-methoxy-1,4-benzoquinone + H2O (R08773, EC 1.14.13.-). Catalysed by 2-octaprenyl-6-methoxyphenol hydroxylase: ubiH.
2-Polyprenyl-6-methoxy-1,4-benzoquinone <=> 2-Polyprenyl-3-methyl-6-methoxy-1,4-benzoquinone. 2-Polyprenyl-6-methoxy-1,4-benzoquinone + S-Adenosyl-L-methionine <=> 2-Polyprenyl-3-methyl-6-methoxy-1,4-benzoquinone + S-Adenosyl-L-homocysteine (R08774). Catalysed by demethylmenaquinone methyltransferase / 2-methoxy-6-polyprenyl-1,4-benzoquinol methylase: ubiE_1.
2-Polyprenyl-3-methyl-6-methoxy-1,4-benzoquinone <=> 2-Polyprenyl-3-methyl-5-hydroxy-6-methoxy-1,4-benzoquinone. 2-Polyprenyl-3-methyl-6-methoxy-1,4-benzoquinone + Reduced acceptor + Oxygen <=> 2-Polyprenyl-3-methyl-5-hydroxy-6-methoxy-1,4-benzoquinone + Acceptor + H2O (R08775, EC 1.14.13.-). Catalysed by 3-demethoxyubiquinol 3-hydroxylase: coq7.
D-Fructose 6-phosphate <=> D-Fructose 1,6-bisphosphate. ATP + D-Fructose 6-phosphate <=> ADP + D-Fructose 1,6-bisphosphate (R00756, EC 2.7.1.11). Catalysed by ATP-dependent phosphofructokinase / diphosphate-dependent phosphofructokinase: pfkA (NCTC11533_02109).
D-Fructose 1,6-bisphosphate <=> Glycerone phosphate + D-Glyceraldehyde 3-phosphate (R01068, EC 4.1.2.13). Catalysed by fructose-bisphosphate aldolase, class I: fda (NCTC11533_00447).
D-Glyceraldehyde 3-phosphate <=> Glycerone phosphate (R01015, EC 5.3.1.1). Catalysed by triosephosphate isomerase (TIM): tpiA (NCTC11533_02664).
D-Glyceraldehyde 3-phosphate <=> 3-Phospho-D-glyceroyl phosphate. D-Glyceraldehyde 3-phosphate + Orthophosphate + NAD+ <=> 3-Phospho-D-glyceroyl phosphate + NADH + H+ (R01061, EC 1.2.1.12). Catalysed by glyceraldehyde 3-phosphate dehydrogenase (phosphorylating): gap (NCTC11533_00168).
D-Glyceraldehyde 3-phosphate + D-Fructose 6-phosphate <=> D-Erythrose 4-phosphate + D-Xylulose 5-phosphate. D-Fructose 6-phosphate + D-Glyceraldehyde 3-phosphate <=> D-Erythrose 4-phosphate + D-Xylulose 5-phosphate (R01067, EC 2.2.1.1). Catalysed by transketolase: tkt (NCTC11533_00169).
D-Glyceraldehyde 3-phosphate + Sedoheptulose 7-phosphate <=> D-Xylulose 5-phosphate + D-Ribose 5-phosphate. Sedoheptulose 7-phosphate + D-Glyceraldehyde 3-phosphate <=> D-Ribose 5-phosphate + D-Xylulose 5-phosphate (R01641, EC 2.2.1.1). Catalysed by transketolase: tkt.
D-Ribose 5-phosphate <=> 5-Phospho-alpha-D-ribose 1-diphosphate. ATP + D-Ribose 5-phosphate <=> AMP + 5-Phospho-alpha-D-ribose 1-diphosphate (R01049, EC 2.7.6.1). Catalysed by ribose-phosphate pyrophosphokinase: prs_1 (NCTC11533_01756), prs_2 (NCTC11533_01759), prsA (NCTC11533_02599).
D-Ribose 5-phosphate <=> D-Ribulose 5-phosphate (R01056, EC 5.3.1.6). Catalysed by ribose 5-phosphate isomerase A: rpiA (NCTC11533_02759).
D-Fructose 6-phosphate <=> D-Fructose 1,6-bisphosphate. Diphosphate + D-Fructose 6-phosphate <=> Orthophosphate + D-Fructose 1,6-bisphosphate (R00764, EC 2.7.1.90). Catalysed by ATP-dependent phosphofructokinase / diphosphate-dependent phosphofructokinase: pfkA.
2-Oxoadipate <=> Glutaryl-CoA. 2-Oxoadipate + CoA + NAD+ <=> Glutaryl-CoA + CO2 + NADH + H+ (R01933, EC 1.2.1.-). Catalysed by dihydrolipoyl dehydrogenase: lpdA; 2-oxoglutarate dehydrogenase E2 component (dihydrolipoamide succinyltransferase): sucB.
Glutaryl-CoA <=> Crotonoyl-CoA. Glutaryl-CoA + Electron-transferring flavoprotein <=> Crotonoyl-CoA + Reduced electron-transferring flavoprotein + CO2 (R02488, EC 1.3.8.6). Catalysed by glutaryl-CoA dehydrogenase: NCTC11533_02550.
Indole <=> L-Tryptophan. L-Serine + Indole <=> L-Tryptophan + H2O (R00674, EC 4.2.1.20). Catalysed by tryptophan synthase alpha chain: trpA; tryptophan synthase beta chain: trpB.
L-Arginine <=> Agmatine. L-Arginine <=> Agmatine + CO2 (R00566, EC 4.1.1.19). Catalysed by arginine decarboxylase: speA (NCTC11533_00703).
Agmatine <=> N-Carbamoylputrescine. Agmatine + H2O <=> N-Carbamoylputrescine + Ammonia (R01416, EC 3.5.3.12). Catalysed by agmatine deiminase: aguA (NCTC11533_00702).
Isocitrate <=> Oxalosuccinate. Isocitrate + NADP+ <=> Oxalosuccinate + NADPH + H+ (R01899, EC 1.1.1.42). Catalysed by isocitrate dehydrogenase: icd (NCTC11533_01878).
Oxalosuccinate <=> 2-Oxoglutarate. Oxalosuccinate <=> 2-Oxoglutarate + CO2 (R00268, EC 1.1.1.42). Catalysed by isocitrate dehydrogenase: icd.
(S)-Malate <=> Fumarate. (S)-Malate <=> Fumarate + H2O (R01082, EC 4.2.1.2). Catalysed by fumarate hydratase, class II: fumC (NCTC11533_02822).
D-Glucose 1-phosphate <=> alpha-D-Glucose 6-phosphate (R00959, EC 5.4.2.2). Catalysed by phosphomannomutase / phosphoglucomutase: manB.
alpha-D-Glucose 6-phosphate <=> beta-D-Glucose 6-phosphate (R02739, EC 5.3.1.9). Catalysed by glucose-6-phosphate isomerase: pgi (NCTC11533_01911).
beta-D-Glucose 6-phosphate <=> D-Glucono-1,5-lactone 6-phosphate. beta-D-Glucose 6-phosphate + NADP+ <=> D-Glucono-1,5-lactone 6-phosphate + NADPH + H+ (R02736, EC 1.1.1.363, 1.1.1.49). Catalysed by glucose-6-phosphate 1-dehydrogenase: zwf (NCTC11533_01592).
D-Glucono-1,5-lactone 6-phosphate <=> 6-Phospho-D-gluconate. D-Glucono-1,5-lactone 6-phosphate + H2O <=> 6-Phospho-D-gluconate (R02035, EC 3.1.1.31). Catalysed by 6-phosphogluconolactonase: pgl (NCTC11533_01591).
beta-D-Glucose 6-phosphate <=> D-Glucono-1,5-lactone 6-phosphate. beta-D-Glucose 6-phosphate + NAD+ <=> D-Glucono-1,5-lactone 6-phosphate + NADH + H+ (R10907, EC 1.1.1.363). Catalysed by glucose-6-phosphate 1-dehydrogenase: zwf.
alpha-D-Glucose 6-phosphate <=> beta-D-Fructose 6-phosphate (R02740, EC 5.3.1.9). Catalysed by glucose-6-phosphate isomerase: pgi.
alpha-D-Glucose 6-phosphate <=> D-Fructose 6-phosphate (R13199, EC 5.3.1.9). Catalysed by glucose-6-phosphate isomerase: pgi.
D-Glucose 1-phosphate <=> D-Glucose 6-phosphate (R08639, EC 5.4.2.2). Catalysed by phosphomannomutase / phosphoglucomutase: manB.
D-Glucose 6-phosphate <=> D-Glucose. ATP + D-Glucose <=> ADP + D-Glucose 6-phosphate (R00299, EC 2.7.1.2). Catalysed by glucokinase: glk (NCTC11533_01589).
D-Glucose 6-phosphate <=> D-Fructose 6-phosphate (R00771, EC 5.3.1.9). Catalysed by glucose-6-phosphate isomerase: pgi.
D-Glucose 6-phosphate <=> 1D-myo-Inositol 3-phosphate (R07324, EC 5.5.1.4). Catalysed by myo-inositol-1-phosphate synthase: NCTC11533_02011.
1D-myo-Inositol 3-phosphate <=> myo-Inositol. 1D-myo-Inositol 3-phosphate + H2O <=> myo-Inositol + Orthophosphate (R01187, EC 3.1.3.25). Catalysed by myo-inositol-1(or 4)-monophosphatase: suhB_1 (NCTC11533_00929).
Starch <=> Maltose + Dextrin. Starch <=> Dextrin + Maltose (R02112, EC 3.2.1.1). Catalysed by alpha-amylase: amy (NCTC11533_01541); maltose alpha-D-glucosyltransferase / alpha-amylase: treS (NCTC11533_01536).
Maltodextrin <=> Maltose. Maltodextrin + H2O <=> Maltose (R11262, EC 3.2.1.1). Catalysed by alpha-amylase: amy; maltose alpha-D-glucosyltransferase / alpha-amylase: treS.
alpha,alpha-Trehalose <=> D-Glucose. alpha,alpha-Trehalose + H2O <=> 2 D-Glucose (R00010, EC 3.2.1.28). Catalysed by alpha,alpha-trehalase: treF (NCTC11533_01787).
Succinate <=> Succinyl-CoA. ATP + Succinate + CoA <=> ADP + Orthophosphate + Succinyl-CoA (R00405, EC 6.2.1.5). Catalysed by succinyl-CoA synthetase alpha subunit: sucD_2 (NCTC11533_02608); succinyl-CoA synthetase beta subunit: sucC (NCTC11533_02609).
Succinate <=> Fumarate. Quinone + Succinate <=> Hydroquinone + Fumarate (R02164, EC 1.3.5.1). Catalysed by succinate dehydrogenase flavoprotein subunit: sdhA (NCTC11533_02613); succinate dehydrogenase iron-sulfur subunit: sdhB (NCTC11533_02612); succinate dehydrogenase cytochrome b subunit: sdhC (NCTC11533_02615); succinate dehydrogenase membrane anchor subunit: sdhD (NCTC11533_02614).
L-Threonine <=> Glycine. L-Threonine <=> Glycine + Acetaldehyde (R00751, EC 4.1.2.48). Catalysed by threonine aldolase: ltaE (NCTC11533_02567).
L-Threonine <=> 2-Oxobutanoate. L-Threonine <=> 2-Oxobutanoate + Ammonia (R00996, EC 4.3.1.19). Catalysed by L-serine/L-threonine ammonia-lyase: psdht.
beta-Citronellol <=> (R)-(+)-Citronellal. beta-Citronellol + NAD+ <=> (R)-(+)-Citronellal + NADH + H+ (R10125, EC 1.1.1.-). Catalysed by citronellol/citronellal dehydrogenase: NCTC11533_01314.
Fe-coproporphyrin III <=> Coproporphyrin III. Fe-coproporphyrin III + 2 H+ <=> Coproporphyrin III + Fe2+ (R11329, EC 4.99.1.9). Catalysed by protoporphyrin/coproporphyrin ferrochelatase: hemH.
Aminofructose 6-phosphate <=> Iminoerythrose 4-phosphate. Aminofructose 6-phosphate + D-Ribose 5-phosphate <=> Iminoerythrose 4-phosphate + Sedoheptulose 7-phosphate (R06590, EC 2.2.1.1). Catalysed by transketolase: tkt.
AMP <=> ADP. ATP + AMP <=> 2 ADP (R00127, EC 2.7.4.3). Catalysed by adenylate kinase: adk (NCTC11533_01237).
IMP <=> 1-(5'-Phosphoribosyl)-5-formamido-4-imidazolecarboxamide. IMP + H2O <=> 1-(5'-Phosphoribosyl)-5-formamido-4-imidazolecarboxamide (R01127, EC 3.5.4.10). Catalysed by phosphoribosylaminoimidazolecarboxamide formyltransferase / IMP cyclohydrolase: purH (NCTC11533_00435).
IMP <=> Xanthosine 5'-phosphate. IMP + NAD+ + H2O <=> Xanthosine 5'-phosphate + NADH + H+ (R01130, EC 1.1.1.205). Catalysed by IMP dehydrogenase: guaB (NCTC11533_01661), guaC (NCTC11533_02744).
Xanthosine 5'-phosphate <=> Xanthine. Xanthosine 5'-phosphate + Diphosphate <=> Xanthine + 5-Phospho-alpha-D-ribose 1-diphosphate (R02142, EC 2.4.2.8). Catalysed by hypoxanthine phosphoribosyltransferase: hpt_1 (NCTC11533_01447), hpt_2 (NCTC11533_01780).
Xanthosine 5'-phosphate <=> Xanthosine. Xanthosine 5'-phosphate + H2O <=> Xanthosine + Orthophosphate (R02719, EC 3.1.3.5). Catalysed by 5'/3'-nucleotidase: surE (NCTC11533_01172).
Xanthosine <=> Xanthine. Xanthosine + Orthophosphate <=> Xanthine + alpha-D-Ribose 1-phosphate (R02297, EC 2.4.2.1). Catalysed by purine-nucleoside phosphorylase: xapA (NCTC11533_01583).
L-Asparagine <=> L-Aspartate. L-Asparagine + H2O <=> L-Aspartate + Ammonia (R00485, EC 3.5.1.1). Catalysed by L-asparaginase: ansB (NCTC11533_00074); L-asparaginase / beta-aspartyl-peptidase: iaaA_1 (NCTC11533_00191), iaaA_2 (NCTC11533_00773).
Ethanol <=> Acetaldehyde. Ethanol + NADP+ <=> Acetaldehyde + NADPH + H+ (R00746, EC 1.1.1.2). Catalysed by alcohol dehydrogenase (NADP+): yahK (NCTC11533_02453).
L-Leucine <=> 4-Methyl-2-oxopentanoate. L-Leucine + H2O + NAD+ <=> 4-Methyl-2-oxopentanoate + Ammonia + NADH + H+ (R01088, EC 1.4.1.9). Catalysed by leucine dehydrogenase: gdhA.
L-Leucine <=> 4-Methyl-2-oxopentanoate. L-Leucine + 2-Oxoglutarate <=> 4-Methyl-2-oxopentanoate + L-Glutamate (R01090, EC 2.6.1.42). Catalysed by branched-chain amino acid aminotransferase: ilvE.
beta-D-Glucose <=> beta-D-Glucose 6-phosphate. ATP + beta-D-Glucose <=> ADP + beta-D-Glucose 6-phosphate (R01600, EC 2.7.1.2). Catalysed by glucokinase: glk.
alpha-D-Glucose <=> alpha-D-Glucose 6-phosphate. ATP + alpha-D-Glucose <=> ADP + alpha-D-Glucose 6-phosphate (R01786, EC 2.7.1.2). Catalysed by glucokinase: glk.
(S)-3-Hydroxybutanoyl-CoA <=> Acetoacetyl-CoA. (S)-3-Hydroxybutanoyl-CoA + NAD+ <=> Acetoacetyl-CoA + NADH + H+ (R01975, EC 1.1.1.35). Catalysed by 3-hydroxyacyl-CoA dehydrogenase / enoyl-CoA hydratase / 3-hydroxybutyryl-CoA epimerase: yfcX (NCTC11533_01526).
N-Acetylornithine <=> N-Acetyl-L-glutamate 5-semialdehyde. N-Acetylornithine + 2-Oxoglutarate <=> N-Acetyl-L-glutamate 5-semialdehyde + L-Glutamate (R02283, EC 2.6.1.11). Catalysed by acetylornithine/N-succinyldiaminopimelate aminotransferase: argD (NCTC11533_02783).
(S)-3-Hydroxybutanoyl-CoA <=> Crotonoyl-CoA. (S)-3-Hydroxybutanoyl-CoA <=> Crotonoyl-CoA + H2O (R03026, EC 4.2.1.150, 4.2.1.17). Catalysed by short-chain-enoyl-CoA hydratase: echA8_2 (NCTC11533_01835); 3-hydroxyacyl-CoA dehydrogenase / enoyl-CoA hydratase / 3-hydroxybutyryl-CoA epimerase: yfcX.
Links (S)-2-Methylbutanoyl-CoA and CoA. (S)-2-Methylbutanoyl-CoA + Enzyme N6-(dihydrolipoyl)lysine <=> CoA + [Dihydrolipoyllysine-residue (2-methylpropanoyl)transferase] S-(2-methylbutanoyl)dihydrolipoyllysine (R03174, EC 2.3.1.168). Catalysed by 2-oxoisovalerate dehydrogenase E2 component (dihydrolipoyl transacylase): odp2 (NCTC11533_01497).
1-(5'-Phosphoribosyl)-5-amino-4-(N-succinocarboxamide)-imidazole <=> 1-(5'-Phosphoribosyl)-5-amino-4-imidazolecarboxamide. 1-(5'-Phosphoribosyl)-5-amino-4-(N-succinocarboxamide)-imidazole <=> Fumarate + 1-(5'-Phosphoribosyl)-5-amino-4-imidazolecarboxamide (R04559, EC 4.3.2.2). Catalysed by adenylosuccinate lyase: purB (NCTC11533_01891).
1-(5'-Phosphoribosyl)-5-amino-4-imidazolecarboxamide <=> 1-(5'-Phosphoribosyl)-5-formamido-4-imidazolecarboxamide. 10-Formyltetrahydrofolate + 1-(5'-Phosphoribosyl)-5-amino-4-imidazolecarboxamide <=> Tetrahydrofolate + 1-(5'-Phosphoribosyl)-5-formamido-4-imidazolecarboxamide (R04560, EC 2.1.2.3). Catalysed by phosphoribosylaminoimidazolecarboxamide formyltransferase / IMP cyclohydrolase: purH.
(2S,3S)-3-Hydroxy-2-methylbutanoyl-CoA <=> 2-Methylacetoacetyl-CoA. (2S,3S)-3-Hydroxy-2-methylbutanoyl-CoA + NAD+ <=> 2-Methylacetoacetyl-CoA + NADH + H+ (R04203, EC 1.1.1.35). Catalysed by 3-hydroxyacyl-CoA dehydrogenase / enoyl-CoA hydratase / 3-hydroxybutyryl-CoA epimerase: yfcX.
(2S,3S)-3-Hydroxy-2-methylbutanoyl-CoA <=> 2-Methylbut-2-enoyl-CoA. (2S,3S)-3-Hydroxy-2-methylbutanoyl-CoA <=> 2-Methylbut-2-enoyl-CoA + H2O (R04204, EC 4.2.1.17). Catalysed by 3-hydroxyacyl-CoA dehydrogenase / enoyl-CoA hydratase / 3-hydroxybutyryl-CoA epimerase: yfcX.
2-Octaprenyl-6-methoxy-1,4-benzoquinone <=> 2-Octaprenyl-3-methyl-6-methoxy-1,4-benzoquinone. 2-Octaprenyl-6-methoxy-1,4-benzoquinone + S-Adenosyl-L-methionine <=> 2-Octaprenyl-3-methyl-6-methoxy-1,4-benzoquinone + S-Adenosyl-L-homocysteine (R04990). Catalysed by demethylmenaquinone methyltransferase / 2-methoxy-6-polyprenyl-1,4-benzoquinol methylase: ubiE_1.
2-Octaprenyl-3-methyl-5-hydroxy-6-methoxy-1,4-benzoquinone <=> Ubiquinone-8. 2-Octaprenyl-3-methyl-5-hydroxy-6-methoxy-1,4-benzoquinone + S-Adenosyl-L-methionine <=> Ubiquinone-8 + S-Adenosyl-L-homocysteine (R05614, EC 2.1.1.64). Catalysed by 2-polyprenyl-6-hydroxyphenyl methylase / 3-demethylubiquinone-9 3-methyltransferase: ubiG_1.
dTDP-6-deoxy-beta-L-talose <=> dTDP-L-rhamnose (R10279, EC 5.1.3.25). Catalysed by dTDP-L-rhamnose 4-epimerase: galE_3 (NCTC11533_02026).
UDP-glucose <=> D-Glucose 1-phosphate. UTP + D-Glucose 1-phosphate <=> Diphosphate + UDP-glucose (R00289, EC 2.7.7.9). Catalysed by UTP--glucose-1-phosphate uridylyltransferase: galU_1 (NCTC11533_00959), galU_2 (NCTC11533_02028).
(S)-3-Methyl-2-oxopentanoic acid + Enzyme N6-(lipoyl)lysine <=> [Dihydrolipoyllysine-residue (2-methylpropanoyl)transferase] S-(2-methylbutanoyl)dihydrolipoyllysine + CO2 (R04225, EC 1.2.4.4). Catalysed by 2-oxoisovalerate dehydrogenase E1 component subunit alpha: pdhA (NCTC11533_01495); 2-oxoisovalerate dehydrogenase E1 component subunit beta: pdhB_1 (NCTC11533_01496); 2-oxoisovalerate dehydrogenase E1 component: pdhB_2 (NCTC11533_02551).
Enzyme N6-(dihydrolipoyl)lysine + NAD+ <=> Enzyme N6-(lipoyl)lysine + NADH + H+ (R07618, EC 1.8.1.4). Catalysed by dihydrolipoyl dehydrogenase: lpdA.

[Other genes on the map]
hss (NCTC11533_00329): homospermidine synthase [K00808; EC 2.5.1.44]
plsX (NCTC11533_01323): fatty acid/phospholipid synthesis protein [K03621; EC 2.3.1.274]
NCTC11533_00704: putative hydrolase [K12251; EC 3.5.1.53]

[Modules complete in this genome]
Shikimate pathway, phosphoenolpyruvate + erythrose-4P => chorismate (M00022)
Tryptophan biosynthesis, chorismate => tryptophan (M00023)
C10-C20 isoprenoid biosynthesis, bacteria (M00364)
Histidine biosynthesis, PRPP => histidine (M00026)
Ubiquinone biosynthesis, prokaryotes, chorismate (+ polyprenyl-PP) => ubiquinol (M00117)
Heme biosynthesis, plants and bacteria, glutamate => heme (M00121)

[Related pathways]
Glycolysis / Gluconeogenesis; Citrate cycle (TCA cycle); Pentose phosphate pathway; Ascorbate and aldarate metabolism; Steroid biosynthesis; Ubiquinone and other terpenoid-quinone biosynthesis; Arginine biosynthesis; Purine metabolism; Alanine, aspartate and glutamate metabolism; Glycine, serine and threonine metabolism; Monobactam biosynthesis; Cysteine and methionine metabolism; Valine, leucine and isoleucine degradation; Valine, leucine and isoleucine biosynthesis; Lysine biosynthesis; Histidine metabolism; Tryptophan metabolism; Phenylalanine, tyrosine and tryptophan biosynthesis; Novobiocin biosynthesis; Cyanoamino acid metabolism; Starch and sucrose metabolism; Streptomycin biosynthesis; Polyketide sugar unit biosynthesis; Acarbose and validamycin biosynthesis; Glycerophospholipid metabolism; alpha-Linolenic acid metabolism; Glyoxylate and dicarboxylate metabolism; Butanoate metabolism; Riboflavin metabolism; Pantothenate and CoA biosynthesis; Porphyrin metabolism; Terpenoid backbone biosynthesis; Biosynthesis of various plant secondary metabolites
